Cardiolipin Biosynthesis CL(a-13:0/i-12:0/i-16:0/i-18:0) (SMP0045448, PW046354)

Organism: Homo sapiens
Category: Disease

Description
Cardiolipin (CL) is an important component of the inner mitochondrial membrane where it constitutes about 20% of the total lipid composition. It is essential for the optimal function of numerous enzymes that are involved in mitochondrial energy metabolism. (Wikipedia) Cardiolipin biosynthesis occurs mainly in the mitochondria, but there also exists an alternative synthesis route for CDP-diacylglycerol that takes place in the endoplasmic reticulum. This second route may supplement this pathway. All membrane-localized enzymes are coloured dark green in the image. First, dihydroxyacetone phosphate (or glycerone phosphate) from glycolysis is used by the cytosolic enzyme glycerol-3-phosphate dehydrogenase [NAD(+)] to synthesize sn-glycerol 3-phosphate. Second, the mitochondrial outer membrane enzyme glycerol-3-phosphate acyltransferase esterifies an acyl-group to the sn-1 position of sn-glycerol 3-phosphate to form 1-acyl-sn-glycerol 3-phosphate (lysophosphatidic acid or LPA). Third, the enzyme 1-acyl-sn-glycerol-3-phosphate acyltransferase converts LPA into phosphatidic acid (PA or 1,2-diacyl-sn-glycerol 3-phosphate) by esterifying an acyl-group to the sn-2 position of the glycerol backbone. PA is then transferred to the inner mitochondrial membrane to continue cardiolipin synthesis. Fourth, magnesium-dependent phosphatidate cytidylyltransferase catalyzes the conversion of PA into CDP-diacylglycerol. Fifth, CDP-diacylglycerol--glycerol-3-phosphate 3-phosphatidyltransferase synthesizes phosphatidylglycerophosphate (PGP). Sixth, phosphatidylglycerophosphatase and protein-tyrosine phosphatase dephosphorylates PGP to form phosphatidylglycerol (PG). Last, cardiolipin synthase catalyzes the synthesis of cardiolipin by transferring a phosphatidyl group from a second CDP-diacylglycerol to PG. It requires a divalent metal cation cofactor. Newly synthesized cardiolipins undergo remodeling, a process carried out by the enzyme tafazzin. A mutated tafazzin gene disrupts this post-synthetic remodeling and causes Barth syndrome (BTHS), an X-linked human disease (PMID: 16973164). BTHS patients seem to lack acyl specificity and consequently, many potential cardiolipin species can exist (PMID: 16226238).

Reactions and transport
1. NADH + Dihydroxyacetone phosphate + Hydrogen Ion => NAD + Glycerol 3-phosphate; catalyst: Glycerol-3-phosphate dehydrogenase [NAD(+)], cytoplasmic (GPD1)
2. Anteisotridecanoyl-CoA + Glycerol 3-phosphate => Coenzyme A + LPA(a-13:0/0:0); catalyst: Glycerol-3-phosphate acyltransferase 1, mitochondrial (GPAM)
3. Isododecanoyl-CoA + LPA(a-13:0/0:0) => Coenzyme A + PA(a-13:0/i-12:0); catalyst: 1-acyl-sn-glycerol-3-phosphate acyltransferase epsilon (AGPAT5)
4. PA(a-13:0/i-12:0) + Cytidine triphosphate => CDP-DG(a-13:0/i-12:0) + Pyrophosphate; catalyst: Phosphatidate cytidylyltransferase 2 (CDS2); EC 2.7.7.41
5. CDP-DG(a-13:0/i-12:0) + Glycerol 3-phosphate => Cytidine monophosphate + PGP(a-13:0/i-12:0); catalyst: CDP-diacylglycerol--glycerol-3-phosphate 3-phosphatidyltransferase, mitochondrial (PGS1); EC 2.7.8.5
6. Water + PGP(a-13:0/i-12:0) => PG(a-13:0/i-12:0) + Phosphate; catalyst: Phosphatidylglycerophosphatase and protein-tyrosine phosphatase 1 (PTPMT1)
7. PG(a-13:0/i-12:0) + CDP-DG(i-16:0/i-18:0) => Cytidine monophosphate + CL(a-13:0/i-12:0/i-16:0/i-18:0); catalyst: Cardiolipin synthase (CRLS1)

Linked pathways
Glycolysis via Dihydroxyacetone phosphate

Proteins
Phosphatidate cytidylyltransferase 2 (CDS2, O95674); Cardiolipin synthase (CRLS1, Q9UJA2); CDP-diacylglycerol--glycerol-3-phosphate 3-phosphatidyltransferase, mitochondrial (PGS1, Q32NB8); Glycerol-3-phosphate acyltransferase 1, mitochondrial (GPAM, Q9HCL2); Glycerol-3-phosphate dehydrogenase [NAD(+)], cytoplasmic (GPD1, P21695); Phosphatidylglycerophosphatase and protein-tyrosine phosphatase 1 (PTPMT1, Q8WUK0); 1-acyl-sn-glycerol-3-phosphate acyltransferase epsilon (AGPAT5, Q9NUQ2)

Metabolites
Anteisotridecanoyl-CoA; CDP-DG(a-13:0/i-12:0); CDP-DG(i-16:0/i-18:0); CL(a-13:0/i-12:0/i-16:0/i-18:0); Coenzyme A; Cytidine monophosphate; Cytidine triphosphate; Dihydroxyacetone phosphate; Glycerol 3-phosphate; Hydrogen Ion; Isododecanoyl-CoA; LPA(a-13:0/0:0); NAD; NADH; PA(a-13:0/i-12:0); PG(a-13:0/i-12:0); PGP(a-13:0/i-12:0); Phosphate; Pyrophosphate; Water

References
PMID 16678169, PMID 21173190, PMID 22409430, PMID 18238778, PMID 16460752, PMID 24549054, PMID 7772607, PMID 14702039, PMID 17974005